Anaplerotic Reactions in Streptomyces coelicolor A3(2)
Subsystem of Sco4_ver4 (Streptomyces_coelicolor-GEM), a genome-scale metabolic model of Streptomyces coelicolor A3(2). It holds 8 reactions and 10 genes.

reaction | equation | compartment | EC | gene rule | PMID
Isocitrate lyase | Isocitrate => Glyoxylate + Succinate | cytoplasm | 4.1.3.1 | x(93) | -
malate synthase | H2O + Acetyl-CoA + Glyoxylate => CoA + H+ + L-Malate | cytoplasm | 4.1.3.2 | x(94) or or or x(1014) | -
malic enzyme (NAD) | NAD+ + L-Malate => NADH + CO2 + Pyruvate | cytoplasm | 1.1.1.38 | x(456) | -
malic enzyme (NADP) | NADP+ + L-Malate => NADPH + CO2 + Pyruvate | cytoplasm | 1.1.1.40 | x(831) | -
inorganic diphosphatase | H2O + Diphosphate => H+ + 2 Phosphate | cytoplasm | 3.6.1.1 | x(549) | -
inorganic diphosphatase (one proton translocation) | H2O [cytoplasm] + Diphosphate [cytoplasm] => 2 Phosphate [cytoplasm] + H+ [extracellular] | several | 3.6.1.1 | x(562) | -
phosphoenolpyruvate carboxykinase (GTP) | Oxaloacetate + GTP => CO2 + GDP + Phosphoenolpyruvate | cytoplasm | 4.1.1.32 | x(770) | -
phosphoenolpyruvate carboxylase | H2O + CO2 + Phosphoenolpyruvate => H+ + Oxaloacetate + Phosphate | cytoplasm | 4.1.1.31 | x(481) | -

Genes: x, 93, 94, 1014, 456, 831, 770, 549, 562, 481